Purine synthesis in Lachnoclostridium nov ERR1022405
Subsystem of AGORA2 Lachnoclostridium nov ERR1022405, a genome-scale metabolic model of Lachnoclostridium nov ERR1022405, version 2.01. It holds 11 reactions and 10 genes.
Reactions are grouped by the subsystem they have in other AGORA2 strains.

1. adenylsuccinate lyase, EC 4.3.2.2
   N6-(1,2-Dicarboxyethyl)-AMP <-> AMP + Fumarate  (cytoplasm)
   Genes: ERR1022405.contigs.RAST.CDS.58
   Rhea 16856; KEGG R01083; MetaNetX MNXR95493

2. adenylosuccinate lyase, EC 4.3.2.2
   (S)-2-[5-Amino-1-(5-phospho-D-ribosyl)imidazole-4-carboxamido]succinate <-> 5-Amino-1-(5-Phospho-D-ribosyl)imidazole-4-carboxamide + Fumarate  (cytoplasm)
   Genes: ERR1022405.contigs.RAST.CDS.58
   MetaNetX MNXR95494

3. Phosphoribosylaminoimidazolecarboxamide Formyltransferase, EC 2.1.2.3
   10-Formyltetrahydrofolate + 5-Amino-1-(5-Phospho-D-ribosyl)imidazole-4-carboxamide <-> 5-Formamido-1-(5-phospho-D-ribosyl)imidazole-4-carboxamide + 5,6,7,8-Tetrahydrofolate  (cytoplasm)
   Genes: ERR1022405.contigs.RAST.CDS.997 and ERR1022405.contigs.RAST.CDS.997
   Rhea 22195; KEGG R04560; MetaNetX MNXR95639

4. IMP Cyclohydrolase, EC 2.1.2.3, 3.5.4.10
   H2O + IMP <-> 5-Formamido-1-(5-phospho-D-ribosyl)imidazole-4-carboxamide  (cytoplasm)
   Genes: ERR1022405.contigs.RAST.CDS.997 and ERR1022405.contigs.RAST.CDS.997
   Rhea 18448; KEGG R01127; MetaNetX MNXR100783

5. Glutamine Phosphoribosyldiphosphate Amidotransferase, EC 2.4.2.14
   L-glutamine + H2O + 5-Phospho-alpha-D-ribose 1-diphosphate -> L-glutamate + Diphosphate + 5-Phospho-beta-D-ribosylamine  (cytoplasm)
   Genes: ERR1022405.contigs.RAST.CDS.1065 or ERR1022405.contigs.RAST.CDS.57
   Rhea 14908; KEGG R01072; MetaNetX MNXR100287

6. phosphoribosylglycinamide synthetase, EC 6.3.4.13
   ATP + Glycine + 5-Phospho-beta-D-ribosylamine -> ADP + N1-(5-Phospho-D-ribosyl)glycinamide + H+ + phosphate  (cytoplasm)
   Genes: ERR1022405.contigs.RAST.CDS.1686
   MetaNetX MNXR69784

7. phosphoribosylglycinamide formyltransferase, irreversible, EC 2.1.2.2
   10-Formyltetrahydrofolate + N1-(5-Phospho-D-ribosyl)glycinamide -> N2-Formyl-N1-(5-phospho-D-ribosyl)glycinamide + H+ + 5,6,7,8-Tetrahydrofolate  (cytoplasm)
   Genes: ERR1022405.contigs.RAST.CDS.1687
   MetaNetX MNXR2551

8. Phosphoribosylformylglycinamidine Synthase, EC 6.3.5.3
   ATP + N2-Formyl-N1-(5-phospho-D-ribosyl)glycinamide + L-glutamine + H2O -> ADP + 2-(Formamido)-N1-(5-phospho-D-ribosyl)acetamidine + L-glutamate + H+ + phosphate  (cytoplasm)
   Genes: ERR1022405.contigs.RAST.CDS.2783 and unknown gene and ERR1022405.contigs.RAST.CDS.2783
   MetaNetX MNXR103165

9. phosphoribosylaminoimidazole synthase, EC 6.3.3.1
   ATP + 2-(Formamido)-N1-(5-phospho-D-ribosyl)acetamidine -> ADP + 5-amino-1-(5-phospho-D-ribosyl)imidazole + 2 H+ + phosphate  (cytoplasm)
   Genes: ERR1022405.contigs.RAST.CDS.1688
   MetaNetX MNXR103157

10. Phosphoribosylaminoimidazole carboxylase, EC 4.1.1.21
   5-amino-1-(5-phospho-D-ribosyl)imidazole + ATP + Bicarbonate -> 5-amino-1-(5-phospho-D-ribosyl)imidazole-4-carboxylate + ADP + H+ + phosphate  (cytoplasm)
   Genes: unknown gene and ERR1022405.contigs.RAST.CDS.1689
   MetaNetX MNXR79878

11. phosphoribosylaminoimidazolesuccinocarboxamide synthase, EC 6.3.2.6
   5-amino-1-(5-phospho-D-ribosyl)imidazole-4-carboxylate + L-aspartate + ATP -> (S)-2-[5-Amino-1-(5-phospho-D-ribosyl)imidazole-4-carboxamido]succinate + ADP + H+ + phosphate  (cytoplasm)
   Genes: ERR1022405.contigs.RAST.CDS.1420
   MetaNetX MNXR103158

Genes: ERR1022405.contigs.RAST.CDS.58, ERR1022405.contigs.RAST.CDS.997, ERR1022405.contigs.RAST.CDS.1689, ERR1022405.contigs.RAST.CDS.1687, ERR1022405.contigs.RAST.CDS.1065, ERR1022405.contigs.RAST.CDS.57, ERR1022405.contigs.RAST.CDS.1686, ERR1022405.contigs.RAST.CDS.1688, ERR1022405.contigs.RAST.CDS.1420, ERR1022405.contigs.RAST.CDS.2783